One subsystem of Lactobacillus delbrueckii subsp. jakobsenii ZN7a-9 = DSM 26046 (Tjmoutinho/Lactobacillus), a genome-scale metabolic model of Lactobacillus delbrueckii subsp. jakobsenii: 6 reactions and 6 genes.
The model file names no subsystems; reactions are grouped by the subsystem or pathway that their identifiers have in BiGG, VMH, KEGG or MetaCyc, so a group may be only a fragment of its pathway.

reaction | equation | compartment | EC | gene rule | PMID
D-xylose aldose-ketose-isomerase | Xylose ⇌ D-Lyxulose | cytosol | 5.3.1.5 | 1217420_._6_._peg_._968 | -
UTP:alpha-D-glucose-1-phosphate uridylyltransferase | UTP + Glucose-1-phosphate ⇌ PPi + UDP-glucose | cytosol | 2.7.7.9 | 1217420_._6_._peg_._851 | -
rxn05122 | H2O + Digalacturonate ⇌ 2 D-Galacturonate | cytosol | 3.2.1.67 | 1217420_._6_._peg_._541 | -
L-Arabitol:NADP+ 1-oxidoreductase | NADP + L-Lyxitol ⇌ NADPH + H+ + L-Arabinose | cytosol | 1.1.1.21 | 1217420_._6_._peg_._456 | -
L-Arabinose aldose-ketose-isomerase | L-Arabinose ⇌ L-Ribulose | cytosol | 5.3.1.4 | 1217420_._6_._peg_._428 | -
L-xylulose 1-phosphate glycolaldehyde-lyase (glycerone-phosphate-forming) | L-Xylulose 1-phosphate ⇌ Glycerone-phosphate + Glycolaldehyde | cytosol | 4.1.2.19 | 1217420_._6_._peg_._831 | -

Subsystem: Pentose and glucuronate interconversions